De Novo Triacylglycerol Biosynthesis TG(14:1(9Z)/20:4(5Z,8Z,11Z,14Z)/22:1(13Z)) (SMP0073419, PW074435)

Organism: Bos taurus
Category: Metabolic

Description:
A triglyceride (TG, triacylglycerol, TAG, or triacylglyceride) is an ester derived from glycerol and three fatty acids. Triglycerides are the main constituents of body fat in humans and other animals, as well as vegetable fat. They are also present in the blood to enable the bidirectional transference of adipose fat and blood glucose from the liver, and are a major component of human skin oils (Wikipedia). De novo biosynthesis of triglycerides is also known as the phosphatidic acid pathway, and it is mainly associated with the liver and adipose tissue. All membrane-localized enzymes are coloured dark green in the image. First, dihydroxyacetone phosphate (or glycerone phosphate) from glycolysis is used by the cytosolic enzyme glycerol-3-phosphate dehydrogenase [NAD(+)] to synthesize sn-glycerol 3-phosphate. Second, the mitochondrial outer membrane enzyme glycerol-3-phosphate acyltransferase esterifies an acyl-group to the sn-1 position of sn-glycerol 3-phosphate to form 1-acyl-sn-glycerol 3-phosphate (lysophosphatidic acid or LPA). The next three steps are localized to the endoplasmic reticulum membrane. The enzyme 1-acyl-sn-glycerol-3-phosphate acyltransferase converts LPA into phosphatidic acid (1,2-diacyl-sn-glycerol 3-phosphate) by esterifying an acyl-group to the sn-2 position of the glycerol backbone. Next, magnesium-dependent phosphatidate phosphatase catalyzes the conversion of phosphatidic acid into diacylglycerol. Last, the enzyme diacylglycerol O-acyltransferase synthesizes triacylglycerol from diacylglycerol and a fatty acyl-CoA.

Reactions and transport:
1. NADH + Dihydroxyacetone phosphate + Hydrogen Ion => NAD + Glycerol 3-phosphate; catalyst: Glycerol-3-phosphate dehydrogenase [NAD(+)], cytoplasmic (GPD1)
2. Myristoleoyl-CoA + Glycerol 3-phosphate => Coenzyme A + LPA(14:1(9Z)/0:0); catalyst: Dihydroxyacetone phosphate acyltransferase (GNPAT)
3. Transport: LPA(14:1(9Z)/0:0) [Mitochondrial Outer Membrane] => LPA(14:1(9Z)/0:0) [Endoplasmic Reticulum Membrane]
4. Arachidonyl-CoA + LPA(14:1(9Z)/0:0) => Coenzyme A + PA(14:1(9Z)/20:4(5Z,8Z,11Z,14Z)); catalyst: 1-acyl-sn-glycerol-3-phosphate acyltransferase alpha (AGPAT1)
5. Water + PA(14:1(9Z)/20:4(5Z,8Z,11Z,14Z)) => DG(14:1(9Z)/20:4(5Z,8Z,11Z,14Z)/0:0) + Phosphate; catalyst: Lipin 1 (LPIN1)
6. DG(14:1(9Z)/20:4(5Z,8Z,11Z,14Z)/0:0) + Erucoyl-CoA => Coenzyme A + TG(14:1(9Z)/20:4(5Z,8Z,11Z,14Z)/22:1(13Z)); catalyst: Diacylglycerol O-acyltransferase 1 (DGAT1)

Linked pathways:
Glycolysis via Dihydroxyacetone phosphate

Proteins:
Glycerol-3-phosphate dehydrogenase [NAD(+)], cytoplasmic (GPD1, Q5EA88); Dihydroxyacetone phosphate acyltransferase (GNPAT, A4IF87); Lipin 1 (LPIN1, E1BPE8); Diacylglycerol O-acyltransferase 1 (DGAT1, Q8MK44); 1-acyl-sn-glycerol-3-phosphate acyltransferase alpha (AGPAT1, Q95JH2)

Metabolites:
Arachidonyl-CoA; Coenzyme A; DG(14:1(9Z)/20:4(5Z,8Z,11Z,14Z)/0:0); Dihydroxyacetone phosphate; Erucoyl-CoA; Glycerol 3-phosphate; Hydrogen Ion; LPA(14:1(9Z)/0:0); Myristoleoyl-CoA; NAD; NADH; PA(14:1(9Z)/20:4(5Z,8Z,11Z,14Z)); Phosphate; TG(14:1(9Z)/20:4(5Z,8Z,11Z,14Z)/22:1(13Z)); Water